Purine metabolism - Bifidobacterium longum subsp. longum BBMN68
KEGG pathway blb00230
Organism: Bifidobacterium longum subsp. longum BBMN68 (Prokaryotes > Bacteria > Actinomycetota > Bifidobacterium)
Genes are placed on KEGG's reference pathway by orthology. The organism may not use every step.
Class: Metabolism > Nucleotide metabolism

## De novo purine biosynthesis, PRPP + glutamine => IMP (module M00048, complete in this genome)
Step 1: 5-Phospho-alpha-D-ribose 1-diphosphate + L-Glutamine => 5-Phosphoribosylamine. 5-Phosphoribosylamine + Diphosphate + L-Glutamate <=> L-Glutamine + 5-Phospho-alpha-D-ribose 1-diphosphate + H2O (R01072, EC 2.4.2.14). Catalysed by amidophosphoribosyltransferase: purF (BBMN68_869).
Step 2: 5-Phosphoribosylamine => 5'-Phosphoribosylglycinamide. ATP + 5-Phosphoribosylamine + Glycine <=> ADP + Orthophosphate + 5'-Phosphoribosylglycinamide (R04144, EC 6.3.4.13). Catalysed by phosphoribosylamine---glycine ligase: purD (BBMN68_871).
Step 3: 5'-Phosphoribosylglycinamide => 5'-Phosphoribosyl-N-formylglycinamide. Formate + ATP + 5'-Phosphoribosylglycinamide <=> ADP + Orthophosphate + 5'-Phosphoribosyl-N-formylglycinamide (R06974, EC 6.3.1.21). Catalysed by phosphoribosylglycinamide formyltransferase 2: purT (BBMN68_852).
Step 4: 5'-Phosphoribosyl-N-formylglycinamide => 2-(Formamido)-N1-(5'-phosphoribosyl)acetamidine. ATP + 5'-Phosphoribosyl-N-formylglycinamide + L-Glutamine + H2O <=> ADP + Orthophosphate + 2-(Formamido)-N1-(5'-phosphoribosyl)acetamidine + L-Glutamate (R04463, EC 6.3.5.3). Catalysed by phosphoribosylformylglycinamidine synthase: purL (BBMN68_855).
Step 5: 2-(Formamido)-N1-(5'-phosphoribosyl)acetamidine => Aminoimidazole ribotide. ATP + 2-(Formamido)-N1-(5'-phosphoribosyl)acetamidine <=> ADP + Orthophosphate + Aminoimidazole ribotide (R04208, EC 6.3.3.1). Catalysed by phosphoribosylformylglycinamidine cyclo-ligase: purM (BBMN68_870).
Step 6: Aminoimidazole ribotide => 5-Carboxyamino-1-(5-phospho-D-ribosyl)imidazole. ATP + Aminoimidazole ribotide + HCO3- <=> ADP + Orthophosphate + 5-Carboxyamino-1-(5-phospho-D-ribosyl)imidazole (R07404, EC 6.3.4.18). Catalysed by 5-(carboxyamino)imidazole ribonucleotide synthase: purK (BBMN68_877).
Step 7: 5-Carboxyamino-1-(5-phospho-D-ribosyl)imidazole <=> 1-(5-Phospho-D-ribosyl)-5-amino-4-imidazolecarboxylate (R07405, EC 5.4.99.18). Catalysed by 5-(carboxyamino)imidazole ribonucleotide mutase: purE (BBMN68_878).
Step 8: 1-(5-Phospho-D-ribosyl)-5-amino-4-imidazolecarboxylate <=> 1-(5'-Phosphoribosyl)-5-amino-4-(N-succinocarboxamide)-imidazole. ATP + 1-(5-Phospho-D-ribosyl)-5-amino-4-imidazolecarboxylate + L-Aspartate <=> ADP + Orthophosphate + 1-(5'-Phosphoribosyl)-5-amino-4-(N-succinocarboxamide)-imidazole (R04591, EC 6.3.2.6). Catalysed by phosphoribosylaminoimidazole-succinocarboxamide synthase: purC (BBMN68_854).
Step 9: 1-(5'-Phosphoribosyl)-5-amino-4-(N-succinocarboxamide)-imidazole <=> 1-(5'-Phosphoribosyl)-5-amino-4-imidazolecarboxamide. 1-(5'-Phosphoribosyl)-5-amino-4-(N-succinocarboxamide)-imidazole <=> Fumarate + 1-(5'-Phosphoribosyl)-5-amino-4-imidazolecarboxamide (R04559, EC 4.3.2.2). Catalysed by adenylosuccinate lyase: purB (BBMN68_29).
Step 10: 1-(5'-Phosphoribosyl)-5-amino-4-imidazolecarboxamide => 1-(5'-Phosphoribosyl)-5-formamido-4-imidazolecarboxamide. 10-Formyltetrahydrofolate + 1-(5'-Phosphoribosyl)-5-amino-4-imidazolecarboxamide <=> Tetrahydrofolate + 1-(5'-Phosphoribosyl)-5-formamido-4-imidazolecarboxamide (R04560, EC 2.1.2.3). Catalysed by phosphoribosylaminoimidazolecarboxamide formyltransferase / IMP cyclohydrolase: purH (BBMN68_424).
Step 11: 1-(5'-Phosphoribosyl)-5-formamido-4-imidazolecarboxamide <=> IMP. IMP + H2O <=> 1-(5'-Phosphoribosyl)-5-formamido-4-imidazolecarboxamide (R01127, EC 3.5.4.10). Catalysed by phosphoribosylaminoimidazolecarboxamide formyltransferase / IMP cyclohydrolase: purH.

## Guanine ribonucleotide biosynthesis, IMP => GDP,GTP (module M00050, partly present)
Step 1: IMP => Xanthosine 5'-phosphate. IMP + NAD+ + H2O <=> Xanthosine 5'-phosphate + NADH + H+ (R01130, EC 1.1.1.205). Catalysed by IMP dehydrogenase: guaB (BBMN68_1755), BBMN68_367.
Step 2: Xanthosine 5'-phosphate => GMP. ATP + Xanthosine 5'-phosphate + Ammonia <=> AMP + Diphosphate + GMP (R01230, EC 6.3.5.2). Catalysed by GMP synthase (glutamine-hydrolysing): guaA1 (BBMN68_709). Alternatively: ATP + Xanthosine 5'-phosphate + L-Glutamine + H2O <=> AMP + Diphosphate + GMP + L-Glutamate (R01231, EC 6.3.5.2). Catalysed by GMP synthase (glutamine-hydrolysing): guaA1.
Step 3: GMP <=> GDP. ATP + GMP <=> ADP + GDP (R00332, EC 2.7.4.8). Catalysed by guanylate kinase: gmk (BBMN68_116).
Step 4: GDP <=> GTP. Reaction R00330. No gene is listed for this step.

## Adenine ribonucleotide biosynthesis, IMP => ADP,ATP (module M00049, partly present)
Step 1: IMP => N6-(1,2-Dicarboxyethyl)-AMP. GTP + IMP + L-Aspartate <=> GDP + Orthophosphate + N6-(1,2-Dicarboxyethyl)-AMP (R01135, EC 6.3.4.4). Catalysed by adenylosuccinate synthase: purA (BBMN68_1276).
Step 2: N6-(1,2-Dicarboxyethyl)-AMP => AMP. N6-(1,2-Dicarboxyethyl)-AMP <=> Fumarate + AMP (R01083, EC 4.3.2.2). Catalysed by adenylosuccinate lyase: purB.
Step 3: AMP <=> ADP. ATP + AMP <=> 2 ADP (R00127, EC 2.7.4.3). Catalysed by adenylate kinase: adk (BBMN68_1636).
Step 4: ADP <=> ATP. Reaction R00331. No gene is listed for this step.

## Further reactions
* Adenosine => Inosine. Adenosine + H2O <=> Inosine + Ammonia (R01560, EC 3.5.4.4). Catalysed by purine-nucleoside/S-methyl-5'-thioadenosine phosphorylase / adenosine deaminase: BBMN68_1088.
* Inosine <=> Hypoxanthine. Inosine + Orthophosphate <=> Hypoxanthine + alpha-D-Ribose 1-phosphate (R01863, EC 2.4.2.1). Catalysed by purine-nucleoside/S-methyl-5'-thioadenosine phosphorylase / adenosine deaminase: BBMN68_1088.
* Guanosine <=> Guanine. Guanosine + Orthophosphate <=> Guanine + alpha-D-Ribose 1-phosphate (R02147, EC 2.4.2.1). Catalysed by purine-nucleoside/S-methyl-5'-thioadenosine phosphorylase / adenosine deaminase: BBMN68_1088.
* D-Ribose 5-phosphate => 5-Phospho-alpha-D-ribose 1-diphosphate. ATP + D-Ribose 5-phosphate <=> AMP + 5-Phospho-alpha-D-ribose 1-diphosphate (R01049, EC 2.7.6.1). Catalysed by ribose-phosphate pyrophosphokinase: prsA2 (BBMN68_1158), prsA1 (BBMN68_724).
* 1-(5'-Phosphoribosyl)-5-amino-4-imidazolecarboxamide <=> 5-Amino-4-imidazolecarboxyamide. 1-(5'-Phosphoribosyl)-5-amino-4-imidazolecarboxamide + Diphosphate <=> 5-Amino-4-imidazolecarboxyamide + 5-Phospho-alpha-D-ribose 1-diphosphate (R04378, EC 2.4.2.7). Catalysed by adenine phosphoribosyltransferase: apt1 (BBMN68_421).
* Hypoxanthine => IMP. IMP + Diphosphate <=> Hypoxanthine + 5-Phospho-alpha-D-ribose 1-diphosphate (R01132, EC 2.4.2.8). Catalysed by hypoxanthine phosphoribosyltransferase: hpt (BBMN68_1714).
* dAMP <=> dADP. ATP + dAMP <=> ADP + dADP (R01547, EC 2.7.4.3). Catalysed by adenylate kinase: adk.
* AMP <=> Adenine. AMP + Diphosphate <=> Adenine + 5-Phospho-alpha-D-ribose 1-diphosphate (R00190, EC 2.4.2.7). Catalysed by adenine phosphoribosyltransferase: apt1.
* Adenosine <=> Adenine. Adenosine + Orthophosphate <=> Adenine + alpha-D-Ribose 1-phosphate (R01561, EC 2.4.2.1). Catalysed by purine-nucleoside/S-methyl-5'-thioadenosine phosphorylase / adenosine deaminase: BBMN68_1088.
* Xanthine => Xanthosine 5'-phosphate. Xanthosine 5'-phosphate + Diphosphate <=> Xanthine + 5-Phospho-alpha-D-ribose 1-diphosphate (R02142, EC 2.4.2.22, 2.4.2.8). Catalysed by hypoxanthine phosphoribosyltransferase: hpt; xanthine phosphoribosyltransferase: apt2 (BBMN68_631).
* ADP => P1,P4-Bis(5'-adenosyl)tetraphosphate. ADP + ATP <=> Orthophosphate + P1,P4-Bis(5'-adenosyl)tetraphosphate (R00126, EC 2.7.7.53). Catalysed by ATP adenylyltransferase: hit1 (BBMN68_415).
* ADP => dADP. dADP + Thioredoxin disulfide + H2O <=> Thioredoxin + ADP (R02017, EC 1.17.4.1). Catalysed by ribonucleoside-diphosphate reductase alpha chain: nrdA (BBMN68_1399); ribonucleoside-diphosphate reductase beta chain: nrdF (BBMN68_1401).
* ATP => dATP. ATP + Formate <=> dATP + CO2 + H2O (R11634, EC 1.1.98.6). Catalysed by ribonucleoside-triphosphate reductase (formate): nrdD (BBMN68_1785).
* Guanine => GMP. GMP + Diphosphate <=> Guanine + 5-Phospho-alpha-D-ribose 1-diphosphate (R01229, EC 2.4.2.22, 2.4.2.8). Catalysed by hypoxanthine phosphoribosyltransferase: hpt; xanthine phosphoribosyltransferase: apt2.
* GDP => dGDP. dGDP + Thioredoxin disulfide + H2O <=> GDP + Thioredoxin (R02019, EC 1.17.4.1). Catalysed by ribonucleoside-diphosphate reductase alpha chain: nrdA; ribonucleoside-diphosphate reductase beta chain: nrdF.
* dGTP => dGMP. dGTP + H2O <=> dGMP + Diphosphate (R01855, EC 3.6.1.-). Catalysed by XTP/dITP diphosphohydrolase: BBMN68_1046.
* dGMP <=> dGDP. ATP + dGMP <=> ADP + dGDP (R02090, EC 2.7.4.8). Catalysed by guanylate kinase: gmk.
* N6-Succino-2-amino-2'-deoxyadenylate => dZMP. N6-Succino-2-amino-2'-deoxyadenylate <=> dZMP + Fumarate (R12851, EC 4.3.2.2). Catalysed by adenylosuccinate lyase: purB.
* dZMP => dZDP. dZMP + ATP <=> dZDP + ADP (R12852, EC 2.7.4.8). Catalysed by guanylate kinase: gmk.
* dGTP => Deoxyguanosine. dGTP + H2O <=> Deoxyguanosine + Triphosphate (R01856, EC 3.1.5.1). Catalysed by dGTPase: dgt (BBMN68_909).
* GTP => Guanosine 3'-diphosphate 5'-triphosphate. ATP + GTP <=> AMP + Guanosine 3'-diphosphate 5'-triphosphate (R00429, EC 2.7.6.5). Catalysed by GTP diphosphokinase / guanosine-3',5'-bis(diphosphate) 3'-diphosphatase: spoT (BBMN68_331); GTP pyrophosphokinase: BBMN68_296.
* Guanosine 3'-diphosphate 5'-triphosphate <=> Guanosine 3',5'-bis(diphosphate). Guanosine 3'-diphosphate 5'-triphosphate + H2O <=> Guanosine 3',5'-bis(diphosphate) + Orthophosphate (R03409, EC 3.6.1.11, 3.6.1.40). Catalysed by exopolyphosphatase / guanosine-5'-triphosphate,3'-diphosphate pyrophosphatase: gppA2 (BBMN68_1776), gppA1 (BBMN68_768).
* Guanosine 3',5'-bis(diphosphate) <=> GDP. Guanosine 3',5'-bis(diphosphate) + H2O <=> GDP + Diphosphate (R00336, EC 3.1.7.2). Catalysed by GTP diphosphokinase / guanosine-3',5'-bis(diphosphate) 3'-diphosphatase: spoT.
* GTP => dGTP. GTP + Formate <=> dGTP + CO2 + H2O (R11633, EC 1.1.98.6). Catalysed by ribonucleoside-triphosphate reductase (formate): nrdD.
* ITP => IMP. ITP + H2O <=> IMP + Diphosphate (R00720, EC 3.6.1.66). Catalysed by XTP/dITP diphosphohydrolase: BBMN68_1046.
* ADP-ribose => D-Ribose 5-phosphate. ADP-ribose + H2O <=> AMP + D-Ribose 5-phosphate (R01054, EC 3.6.1.13, 3.6.1.-). Catalysed by ADP-ribose diphosphatase: mutT2 (BBMN68_737).
* alpha-D-Ribose 1-phosphate <=> D-Ribose 5-phosphate (R01057, EC 5.4.2.2). Catalysed by phosphoglucomutase: pgm (BBMN68_1663).
* XTP => Xanthosine 5'-phosphate. XTP + H2O <=> Xanthosine 5'-phosphate + Diphosphate (R02720, EC 3.6.1.66). Catalysed by XTP/dITP diphosphohydrolase: BBMN68_1046.
* dITP => 2'-Deoxyinosine 5'-phosphate. dITP + H2O <=> 2'-Deoxyinosine 5'-phosphate + Diphosphate (R03531, EC 3.6.1.66). Catalysed by XTP/dITP diphosphohydrolase: BBMN68_1046.
* Adenylyl sulfate => P1,P4-Bis(5'-adenosyl)tetraphosphate. Adenylyl sulfate + ATP <=> Sulfate + P1,P4-Bis(5'-adenosyl)tetraphosphate (R01618, EC 2.7.7.53). Catalysed by ATP adenylyltransferase: hit1.

## Modules complete in this genome
* De novo purine biosynthesis, PRPP + glutamine => IMP (M00048)
* PRPP biosynthesis, ribose-5P => PRPP (M00005)
